# Cardiolipin Biosynthesis CL(14:0/22:5(7Z,10Z,13Z,16Z,19Z)/16:1(9Z)/20:2(11Z,14Z)) (SMP0661689)

Organism: Rattus norvegicus
Category: Metabolite Pathway / Metabolic
Propagated by homology from SMP0221171

## Summary
Cardiolipin (CL) is an important component of the inner mitochondrial membrane where it constitutes about 20% of the total lipid composition. It is essential for the optimal function of numerous enzymes that are involved in mitochondrial energy metabolism (Wikipedia). Cardiolipin biosynthesis occurs mainly in the mitochondria, but there also exists an alternative synthesis route for CDP-diacylglycerol that takes place in the endoplasmic reticulum. This second route may supplement this pathway. All membrane-localized enzymes are coloured dark green in the image. First, dihydroxyacetone phosphate (or glycerone phosphate) from glycolysis is used by the cytosolic enzyme glycerol-3-phosphate dehydrogenase [NAD(+)] to synthesize sn-glycerol 3-phosphate. Second, the mitochondrial outer membrane enzyme glycerol-3-phosphate acyltransferase esterifies an acyl-group to the sn-1 position of sn-glycerol 3-phosphate to form 1-acyl-sn-glycerol 3-phosphate (lysophosphatidic acid or LPA). Third, the enzyme 1-acyl-sn-glycerol-3-phosphate acyltransferase converts LPA into phosphatidic acid (PA or 1,2-diacyl-sn-glycerol 3-phosphate) by esterifying an acyl-group to the sn-2 position of the glycerol backbone. PA is then transferred to the inner mitochondrial membrane to continue cardiolipin synthesis. Fourth, magnesium-dependent phosphatidate cytidylyltransferase catalyzes the conversion of PA into CDP-diacylglycerol. Fifth, CDP-diacylglycerol--glycerol-3-phosphate 3-phosphatidyltransferase synthesizes phosphatidylglycerophosphate (PGP). Sixth, phosphatidylglycerophosphatase and protein-tyrosine phosphatase dephosphorylates PGP to form phosphatidylglycerol (PG). Last, cardiolipin synthase catalyzes the synthesis of cardiolipin by transferring a phosphatidyl group from a second CDP-diacylglycerol to PG. It requires a divalent metal cation cofactor.

## References
PMID 15057822, PMID 22673903, PMID 15489334, PMID 15632090